KBase model GCF_000010125.1: Cofactor and Prosthetic Group Biosynthesis
Organism: Staphylococcus saprophyticus subsp. saprophyticus ATCC 15305 = NCTC 7292
3 reactions and 5 genes.
The model file names no subsystems; reactions are grouped by the subsystem or pathway that their identifiers have in BiGG, VMH, KEGG or MetaCyc, so a group may be only a fragment of its pathway.

1. S-adenosylmethione:2-demethylmenaquinone methyltransferase (rxn10094_c0)
   S-Adenosyl-L-methionine + 2-Demethylmenaquinone 8 -> S-Adenosyl-homocysteine + H+ + Menaquinone 8  (cytosol)
   Genes: SSP_RS00950

2. thiazole phosphate synthesis (rxn09310_c0)
   ATP + L-Tyrosine + L-Cysteine + 1-deoxy-D-xylulose5-phosphate -> H2O + CO2 + PPi + AMP + L-Alanine + 2 H+ + 4-Methyl-5--2-phosphoethyl-thiazole + 4-Hydroxy-benzylalcohol  (cytosol)
   Genes: SSP_RS05805 and SSP_RS12425 and thiS [SSP_RS12435] and SSP_RS12430

3. 4-amino-2-methyl-5-phosphomethylpyrimidine synthetase (rxn08131_c0)
   H2O + NAD + AIR -> NADH + 2 Formate + 4 H+ + 4-Amino-5-phosphomethyl-2-methylpyrimidine  (cytosol)